Model Exported from COBRA Toolbox (hongzhonglu/yeast_GEM_multi_omics_analysis): Terpenoid backbone biosynthesis
Organism: Saccharomyces cerevisiae S288C
31 reactions and 14 genes.

- 4-hydroxybenzoate + nonaprenyl diphosphate -> diphosphate + nonaprenyl 4-hydroxybenzoate in the cytoplasm. CAAX farnesyltransferase, encoded by RAM1 [YDL090C] and RAM2 [YKL019W]. model.S(601,221) curated (PR #222) | rxnDirection curated (PR #227)
- farnesyl diphosphate + isopentenyl diphosphate -> diphosphate + geranylgeranyl diphosphate in the cytoplasm. cis-prenyltransferase step 01, encoded by RER2 [YBR002C] or SRT1 [YMR101C].
- geranylgeranyl diphosphate + isopentenyl diphosphate -> diphosphate + pentaprenyl diphosphate in the cytoplasm. cis-prenyltransferase step 02, encoded by RER2 [YBR002C] or SRT1 [YMR101C].
- isopentenyl diphosphate + pentaprenyl diphosphate -> diphosphate + hexaprenyl diphosphate in the cytoplasm. cis-prenyltransferase step 03, encoded by RER2 [YBR002C] or SRT1 [YMR101C].
- hexaprenyl diphosphate + isopentenyl diphosphate -> diphosphate + heptaprenyl diphosphate in the cytoplasm. cis-prenyltransferase step 04, encoded by RER2 [YBR002C] or SRT1 [YMR101C].
- heptaprenyl diphosphate + isopentenyl diphosphate -> diphosphate + octaprenyl diphosphate in the cytoplasm. cis-prenyltransferase step 05, encoded by RER2 [YBR002C] or SRT1 [YMR101C].
- isopentenyl diphosphate + octaprenyl diphosphate -> diphosphate + nonaprenyl diphosphate in the cytoplasm. cis-prenyltransferase step 06, encoded by RER2 [YBR002C] or SRT1 [YMR101C].
- isopentenyl diphosphate + nonaprenyl diphosphate -> decaprenyl diphosphate + diphosphate in the cytoplasm. cis-prenyltransferase step 07, encoded by RER2 [YBR002C] or SRT1 [YMR101C].
- decaprenyl diphosphate + isopentenyl diphosphate -> diphosphate + undecaprenyl diphosphate in the cytoplasm. cis-prenyltransferase step 08, encoded by RER2 [YBR002C] or SRT1 [YMR101C].
- isopentenyl diphosphate + undecaprenyl diphosphate -> diphosphate + dodecaprenyl diphosphate in the cytoplasm. cis-prenyltransferase step 09, encoded by RER2 [YBR002C] or SRT1 [YMR101C].
- dodecaprenyl diphosphate + isopentenyl diphosphate -> diphosphate + tridecaprenyl diphosphate in the cytoplasm. cis-prenyltransferase step 10, encoded by RER2 [YBR002C] or SRT1 [YMR101C].
- isopentenyl diphosphate + tridecaprenyl diphosphate -> diphosphate + tetradecaprenyl diphosphate in the cytoplasm. cis-prenyltransferase step 11, encoded by RER2 [YBR002C] or SRT1 [YMR101C].
- isopentenyl diphosphate + tetradecaprenyl diphosphate -> diphosphate + pentadecaprenyl diphosphate in the cytoplasm. cis-prenyltransferase step 12, encoded by RER2 [YBR002C] or SRT1 [YMR101C].
- isopentenyl diphosphate + pentadecaprenyl diphosphate -> diphosphate + hexadecaprenyl diphosphate in the cytoplasm. cis-prenyltransferase step 13, encoded by RER2 [YBR002C] or SRT1 [YMR101C].
- hexadecaprenyl diphosphate + isopentenyl diphosphate <-> diphosphate + heptadecaprenyl diphosphate in the cytoplasm. cis-prenyltransferase step 14, encoded by RER2 [YBR002C] or SRT1 [YMR101C].
- heptadecaprenyl diphosphate + isopentenyl diphosphate <-> diphosphate + octadecaprenyl diphosphate in the cytoplasm. cis-prenyltransferase step 15, encoded by RER2 [YBR002C] or SRT1 [YMR101C].
- isopentenyl diphosphate + octadecaprenyl diphosphate -> diphosphate + nonadecaprenyl diphosphate in the cytoplasm. cis-prenyltransferase step 16, encoded by RER2 [YBR002C] or SRT1 [YMR101C].
- isopentenyl diphosphate + nonadecaprenyl diphosphate -> diphosphate + icosaprenyl diphosphate in the cytoplasm. cis-prenyltransferase step 17, encoded by RER2 [YBR002C] or SRT1 [YMR101C].
- icosaprenyl diphosphate + isopentenyl diphosphate -> diphosphate + henicosaprenyl diphosphate in the cytoplasm. cis-prenyltransferase step 18, encoded by RER2 [YBR002C] or SRT1 [YMR101C].
- henicosaprenyl diphosphate + isopentenyl diphosphate -> diphosphate + docosaprenyl diphosphate in the cytoplasm. cis-prenyltransferase step 19, encoded by RER2 [YBR002C] or SRT1 [YMR101C].
- acetoacetyl-CoA + acetyl-CoA + H2O -> 3-hydroxy-3-methylglutaryl-CoA + CoA + H+ in the cytoplasm. hydroxymethylglutaryl CoA synthase, encoded by ERG13 [YML126C]. alternative MetaNetX ID MNXR100660 (PR #220)
- 3-hydroxy-3-methylglutaryl-CoA + 2 H+ + 2 NADPH -> (R)-mevalonate + CoA + 2 NADP(+) in the cytoplasm. hydroxymethylglutaryl CoA reductase, encoded by HMG2 [YLR450W] or HMG1 [YML075C]. alternative MetaNetX ID MNXR100659 (PR #220)
- (R)-mevalonate + CTP -> (R)-5-phosphomevalonic acid + CDP + H+ in the cytoplasm. mevalonate kinase (ctp), encoded by ERG12 [YMR208W].
- (R)-5-phosphomevalonic acid + ATP -> (R)-5-diphosphomevalonic acid + ADP in the cytoplasm. phosphomevalonate kinase, encoded by ERG8 [YMR220W].
- (R)-5-diphosphomevalonic acid + ATP -> ADP + CO2 + isopentenyl diphosphate + phosphate in the cytoplasm. mevalonate pyrophoshate decarboxylase, encoded by MVD1 [YNR043W].
- isopentenyl diphosphate + prenyl diphosphate(3-) -> diphosphate + geranyl diphosphate in the cytoplasm. dimethylallyltranstransferase, encoded by ERG20 [YJL167W].
- geranyl diphosphate + isopentenyl diphosphate -> farnesyl diphosphate + diphosphate in the cytoplasm. geranyltranstransferase, encoded by ERG20 [YJL167W].
- isopentenyl diphosphate <-> prenyl diphosphate(3-) in the cytoplasm. isopentenyl-diphosphate D-isomerase, encoded by IDI1 [YPL117C].
- acetoacetyl-CoA + acetyl-CoA + H2O -> 3-hydroxy-3-methylglutaryl-CoA + CoA + H+ in the cytoplasm. hydroxymethylglutaryl CoA synthase, encoded by ERG13 [YML126C].
- isopentenyl diphosphate + pentaprenyl diphosphate -> diphosphate + hexaprenyl diphosphate in the cytoplasm. trans-pentaprenyltranstransferase, encoded by COQ1 [YBR003W].
- S-adenosyl-L-methionine + Protein C-terminal S-farnesyl-L-cysteine <-> S-adenosyl-L-homocysteine + Protein C-terminal S-farnesyl-L-cysteine methyl ester in the cytoplasm. S-Adenosyl-L-methionine:protein-C-terminal-S-farnesyl-L-cysteine O-methyltransferase, encoded by STE14 [YDR410C]. added after new annotation (PR #142)

Genes: RAM1, RAM2, RER2, SRT1, ERG20, HMG2, HMG1, ERG13, IDI1, ERG12, MVD1, ERG8, COQ1, STE14